One subsystem of SRR22360833_bin.26 (ParkinsonLab/Chicken_microbiome), a genome-scale metabolic model of an organism or community that the file does not name: 4 reactions and 1 gene.
The model file names no subsystems; reactions are grouped by the subsystem or pathway that their identifiers have in BiGG, VMH, KEGG or MetaCyc, so a group may be only a fragment of its pathway.

- ATP + H+ + Formate => H2O + dATP + CO2 in the cytosol. Anaerobic Adenosine desoxribonucleotide-triphosphate reductase (EC 1.1.98.6), encoded by k141_47109_884_3016.
- H+ + Formate + CTP => H2O + CO2 + dCTP in the cytosol. Anaerobic Cytosine desoxribonucleotide-triphosphate reductase (EC 1.1.98.6), encoded by k141_47109_884_3016.
- H+ + Formate + GTP => H2O + dGTP + CO2 in the cytosol. Anaerobic Guanine desoxribonucleotide-triphosphate reductase (EC 1.1.98.6), encoded by k141_47109_884_3016.
- H+ + Formate + UTP => H2O + CO2 + dUTP in the cytosol. Anaerobic Uridine desoxribonucleotide-triphosphate reductase (EC 1.1.98.6), encoded by k141_47109_884_3016.

Subsystem: pyrimidine deoxyribonucleotides de novo biosynthesis II